KBase model GCF_001641285.1: Pentose and glucuronate interconversions
Organism: Dyella thiooxydans
3 reactions and 3 genes.
The model file names no subsystems; reactions are grouped by the subsystem or pathway that their identifiers have in BiGG, VMH, KEGG or MetaCyc, so a group may be only a fragment of its pathway.

1. D-xylose aldose-ketose-isomerase (rxn01044_c0), EC 5.3.1.5
   Xylose <-> D-Lyxulose  (cytosol)
   Genes: ATSB10_RS04835

2. ATP:D-xylulose 5-phosphotransferase (rxn01199_c0), EC 2.7.1.17
   ATP + D-Lyxulose <-> ADP + H+ + D-Xylulose5-phosphate  (cytosol)
   Genes: ATSB10_RS04840

3. UTP:alpha-D-glucose-1-phosphate uridylyltransferase (rxn00213_c0), EC 2.7.7.9
   UTP + Glucose-1-phosphate <-> PPi + UDP-glucose  (cytosol)
   Genes: ATSB10_RS05450